Lactobacillus plantarum strain RI-422 (Tjmoutinho/Lactobacillus), a genome-scale metabolic model of Lactiplantibacillus plantarum: subsystems with one or two reactions
The model file names no subsystems; reactions are grouped by the subsystem or pathway that their identifiers have in BiGG, VMH, KEGG or MetaCyc, so a group may be only a fragment of its pathway.

Biosynthesis of siderophore group nonribosomal peptides
1. Isochorismate pyruvate-hydrolase (rxn02177_c), EC 3.3.2.1
   H2O + Isochorismate -> Pyruvate + 2,3-Dihydroxy-2,3-dihydrobenzoate  (cytosol)
   Genes: 1590_._365_._peg_._2377

Limonene and pinene degradation
1. trans-2-Methyl-5-isopropylhexa-2,5-dienal dehydrogenase (rxn04271_c), EC 1.2.1.-
   H2O + NAD + trans-2-Methyl-5-isopropylhexa-2,5-dienal <-> NADH + 2 H+ + trans-2-Methyl-5-isopropylhexa-2,5-dienoic acid  (cytosol)
   Genes: 1590_._365_._peg_._1120
2. cis-2-Methyl-5-isopropylhexa-2,5-dienal dehydrogenase (rxn04270_c), EC 1.2.1.-
   H2O + NAD + cis-2-Methyl-5-isopropylhexa-2,5-dienal <-> NADH + 2 H+ + cis-2-Methyl-5-isopropylhexa-2,5-dienoic acid  (cytosol)
   Genes: 1590_._365_._peg_._1120

S-adenosyl-L-methionine cycle I
1. S-ribosylhomocysteine lyase (rxn05958_c), EC 4.4.1.21
   S-Ribosylhomocysteine -> Homocysteine + 4-5-dihydroxy-2-3-pentanedione  (cytosol)
   Genes: 1590_._365_._peg_._453

superpathway of purines degradation in plants
1. Guanosine aminohydrolase (rxn01547_c), EC 3.5.4.15
   H2O + H+ + Guanosine <-> NH3 + Xanthosine  (cytosol)
   Genes: 1590_._365_._peg_._1105

homospermidine biosynthesis
1. Spermidine:putrescine 4-aminobutyltransferase (propane-1,3-diamine-forming) (rxn01405_c), EC 2.5.1.44, 2.5.1.45
   Putrescine + Spermidine <-> 1,3-Propanediamine + Homospermidine  (cytosol)
   Genes: 1590_._365_._peg_._1306

(aminomethyl)phosphonate degradation
1. diphosphate phosphohydrolase (rxn00001_c), EC 3.6.1.1
   H2O + PPi -> 2 Phosphate + H+  (cytosol)
   Genes: 1590_._365_._peg_._201

Tropane, piperidine and pyridine alkaloid biosynthesis
1. Putrescine:putrescine 4-aminobutyltransferase (ammonia-forming) (rxn00015_c), EC 2.5.1.44
   2 Putrescine <-> NH3 + Homospermidine  (cytosol)
   Genes: 1590_._365_._peg_._1306

2-deoxy-D-glucose 6-phosphate degradation
1. 2-deoxy-D-gluconate 3-dehydrogenase (rxn02842_c), EC 1.1.1.125
   NAD + 2-Deoxy-D-gluconate <-> NADH + H+ + 3-Dehydro-2-deoxy-D-gluconate  (cytosol)
   Genes: 1590_._365_._peg_._3211

Inositol phosphate metabolism
1. 1D-myo-Inositol 1-phosphate phosphohydrolase (rxn00881_c), EC 3.1.3.25
   H2O + Inositol 1-phosphate -> Phosphate + L-Inositol  (cytosol)
   Genes: 1590_._365_._peg_._1476
2. 1D-myo-Inositol 4-phosphate phosphohydrolase (rxn00882_c), EC 3.1.3.25
   H2O + Inositol 4-phosphate -> Phosphate + L-Inositol  (cytosol)
   Genes: 1590_._365_._peg_._1476

pyruvate fermentation to opines
1. N-(D-1-carboxyethyl)-beta-alanine:NAD+ oxidoreductase (beta-alanine-forming) (rxn00655_c), EC 1.5.1.26
   H2O + NAD + beta-Alanopine <-> NADH + Pyruvate + H+ + beta-Alanine  (cytosol)
   Genes: 1590_._365_._peg_._175

L-proline biosynthesis II (from arginine)
1. L-Citrulline N5-carbamoyldihydrolase (rxn00465_c), EC 3.5.1.20
   H2O + 2 H+ + Citrulline <-> CO2 + NH3 + Ornithine  (cytosol)
   Genes: 1590_._365_._peg_._1121 or 1590_._365_._peg_._3179 or 1590_._365_._peg_._3314 or 1590_._365_._peg_._793

poly(ribitol phosphate) wall teichoic acid biosynthesis I (B. subtilis)
1. UDP-N-acetyl-D-mannosamine:N-acetyl-beta-D-glucosaminyldiphosphoundecaprenol beta-1,4-N-acetylmannosaminyltransferase (rxn03852_c), EC 2.4.1.187
   UDP-N-acetyl-D-mannosamine + Undecaprenyl diphospho N-acetyl-glucosamine <-> UDP + N-Acetyl-beta-D-mannosaminyl-1,4-N-acetyl-D- glucosaminyldiphosphoundecaprenol  (cytosol)
   Genes: 1590_._365_._peg_._1210 or 1590_._365_._peg_._2645

fructan biosynthesis
1. sucrose:sucrose 1'-beta-D-fructosyltransferase (rxn00012_c), EC 2.4.1.99
   2 Sucrose <-> D-Glucose + 1F-beta-D-Fructosylsucrose  (cytosol)
   Genes: 1590_._365_._peg_._1420 or 1590_._365_._peg_._2646

glycerol degradation I
1. glycerol transport in/out via diffusion reversible (rxn05581_c)
   Glycerol [cytosol] <-> Glycerol [extracellular]
   Genes: 1590_._365_._peg_._1583 or 1590_._365_._peg_._1719 or 1590_._365_._peg_._1772 or 1590_._365_._peg_._298 or 1590_._365_._peg_._3266 or 1590_._365_._peg_._438

citrate lyase activation
1. ATP:3'-dephospho-CoA 5-triphosphoribosyltransferase (rxn09320_c), EC 2.4.2.52, 2.7.8.25
   ATP + Dephospho-CoA <-> Adenine + 2'-(5''-triphosphoribosyl)-3'-dephospho-CoA  (cytosol)
   Genes: 1590_._365_._peg_._940

Clavulanic acid biosynthesis
1. rxn03762 (rxn03762_c), EC 2.5.1.66
   L-Arginine + Glyceraldehyde3-phosphate <-> Phosphate + H+ + L-N2-(2-Carboxyethyl)arginine  (cytosol)
   Genes: 1590_._365_._peg_._1679 or 1590_._365_._peg_._2150

Synthesis and degradation of ketone bodies
1. acetyl-CoA:acetoacetyl-CoA C-acetyltransferase (thioester-hydrolysing, carboxymethyl-forming) (rxn01454_c), EC 2.3.3.10, 4.1.3.5
   H2O + Acetyl-CoA + Acetoacetyl-CoA -> CoA + H+ + HMG-CoA  (cytosol)
   Genes: 1590_._365_._peg_._8

Arachidonic acid metabolism
1. Glutathione: 15-HPETE oxidoreductase (rxn04841_c), EC 1.11.1.9
   2 GSH + 15(S)-HPETE <-> H2O + Oxidized glutathione + 15(S)-HETE  (cytosol)
   Genes: 1590_._365_._peg_._1817
2. Glutathione: 5-HPETE oxidoreductase (rxn04840_c), EC 1.11.1.9
   2 GSH + 5(S)-HPETE <-> H2O + Oxidized glutathione + 5-HETE  (cytosol)
   Genes: 1590_._365_._peg_._1817

Ether lipid metabolism
1. rxn07261 (rxn07261_c), EC 2.7.8.1
   CMP + 2 H+ + Plasmenylethanolamine <-> CDPethanolamine + 1-Alkenyl-2-acylglycerol  (cytosol)
   Genes: 1590_._365_._peg_._2708
2. CDPethanolamine:1-alkyl-2-acylglycerol ethanolaminephosphotransferase (rxn07100_c), EC 2.7.8.1
   CDPethanolamine + 1-Alkyl-2-acylglycerol <-> CMP + 2 H+ + 1-Alkyl-2-acylglycerophosphoethanolamine  (cytosol)
   Genes: 1590_._365_._peg_._2708

Lipoic acid metabolism
1. ATP:lipoate adenylyltransferase (rxn07584_c), EC 2.7.7.63
   ATP + Lipoate <-> PPi + Lipoyl-AMP  (cytosol)
   Genes: 1590_._365_._peg_._1313 or 1590_._365_._peg_._1385

succinoglycan biosynthesis
1. UDP galactose:undecaprenyl-phosphate galactose phosphotransferase (rxn01119_c), EC 2.7.8.6
   UDP-galactose + Undecaprenylphosphate <-> UMP + alpha-D-Galactosyl-diphosphoundecaprenol  (cytosol)
   Genes: 1590_._365_._peg_._1162 or 1590_._365_._peg_._1212

Polycyclic aromatic hydrocarbon degradation
1. rxn03921 (rxn03921_c), EC 1.2.1.-
   H2O + NAD + 1-Hydroxy-2-naphthaldehyde <-> NADH + 2 H+ + 1-Hydroxy-2-naphthoate  (cytosol)
   Genes: 1590_._365_._peg_._1120
2. 2-formylbenzoate:NAD+ oxidoreductase (rxn03915_c), EC 1.2.1.78
   H2O + NAD + o-Formylbenzoic acid <-> NADH + 2 H+ + Phthalate  (cytosol)
   Genes: 1590_._365_._peg_._1120

Chloroalkane and chloroalkene degradation
1. trans-3-Chloro-2-propene-1-ol:NAD+ oxidoreductase (rxn14054_c), EC 1.1.1.1
   NAD + trans-3-Chloro-2-propene-1-ol <-> NADH + H+ + 3-Chloroallyl aldehyde  (cytosol)
   Genes: 1590_._365_._peg_._1545 or 1590_._365_._peg_._2382 or 1590_._365_._peg_._2906 or 1590_._365_._peg_._611 or 1590_._365_._peg_._870
2. cis-3-Chloro-2-propene-1-ol:NAD+ oxidoreductase (rxn14089_c), EC 1.1.1.1
   NAD + cis-3-Chloro-2-propene-1-ol <-> NADH + H+ + cis-3-Chloroallyl aldehyde  (cytosol)
   Genes: 1590_._365_._peg_._1545 or 1590_._365_._peg_._2382 or 1590_._365_._peg_._2906 or 1590_._365_._peg_._611 or 1590_._365_._peg_._870

Flavone and flavonol biosynthesis
1. S-Adenosyl-L-methionine:5,7,4'-trihydroxyflavone 4'-O-methyltransferase (rxn02548_c), EC 2.1.1.75
   S-Adenosyl-L-methionine + Apigenin <-> S-Adenosyl-homocysteine + H+ + Acacetin  (cytosol)
   Genes: 1590_._365_._peg_._1872 or 1590_._365_._peg_._2414 or 1590_._365_._peg_._3009

Butanoate metabolism
1. (R)-Acetoin racemase (rxn02115_c), EC 5.1.2.4
   ACTN <-> (S)-Acetoin  (cytosol)
   Genes: 1590_._365_._peg_._2344

rubber biosynthesis
1. Farnesyl diphosphate:Isopentenyl diphosphate farnesyl cistransferase (rxn03843_c), EC 2.5.1.-
   Isopentenyldiphosphate + Farnesyldiphosphate -> PPi + H+ + trans,trans,cis-Geranylgeranyl diphosphate  (cytosol)
   Genes: 1590_._365_._peg_._22

Nitrogen metabolism
1. nitrite:NADP+ oxidoreductase (rxn00572_c), EC 1.7.1.2, 1.7.1.3
   H2O + NADP + Nitrite <-> NADPH + H+ + Nitrate  (cytosol)
   Genes: 1590_._365_._peg_._2231

sophoraflavanone G biosynthesis
1. dimethylallyl-diphosphate:leachianone-G 2''-dimethylallyltransferase (rxn14090_c), EC 2.5.1.71
   DMAPP + Leachianone G <-> PPi + H+ + Sophoraflavanone G  (cytosol)
   Genes: 1590_._365_._peg_._2305

galactitol degradation
1. galactitol-1-phosphate:NAD+ oxidoreductase (rxn03489_c), EC 1.1.1.251
   NAD + Galactitol 1-phosphate <-> NADH + L-Tagatose 6-phosphate  (cytosol)
   Genes: 1590_._365_._peg_._1513

glycerol degradation V
1. Phosphoenolpyruvate:glycerone phosphotransferase (rxn00745_c), EC 2.7.1.121
   Phosphoenolpyruvate + Glycerone <-> Pyruvate + Glycerone-phosphate  (cytosol)
   Genes: 1590_._365_._peg_._1771 or 1590_._365_._peg_._1771 or 1590_._365_._peg_._1770 or (1590_._365_._peg_._1768 or 1590_._365_._peg_._1769)

Fatty Acid Degradation
1. primary_alcohol:NAD+ oxidoreductase (rxn05871_c), EC 1.1.1.1, 1.1.1.71
   NAD + 1-Alcohol <-> NADH + H+ + RCHO  (cytosol)
   Genes: 1590_._365_._peg_._1545 or 1590_._365_._peg_._2382 or 1590_._365_._peg_._2906 or 1590_._365_._peg_._611 or 1590_._365_._peg_._870
2. Acetyl-CoA:acetyl-CoA C-acetyltransferase (rxn00178_c), EC 2.3.1.9
   2 Acetyl-CoA -> CoA + Acetoacetyl-CoA  (cytosol)

heterolactic fermentation
1. rxn11040 (rxn11040_c), EC 1.1.1.343, 1.1.1.44
   NAD + 6-Phospho-D-gluconate <-> NADH + CO2 + D-Ribulose5-phosphate  (cytosol)
   Genes: 1590_._365_._peg_._1452 or 1590_._365_._peg_._1949

ATP biosynthesis
1. F(1)-ATPase (rxn10042_c), EC 3.6.3.14, 7.1.2.2
   ADP [cytosol] + Phosphate [cytosol] + 4 H+ [extracellular] <-> H2O [cytosol] + ATP [cytosol] + 3 H+ [cytosol]
   Genes: 1590_._365_._peg_._929 and 1590_._365_._peg_._930 and 1590_._365_._peg_._931 and 1590_._365_._peg_._932

D-Alanine metabolism
1. alanine racemase (rxn00283_c), EC 5.1.1.1
   L-Alanine <-> D-Alanine  (cytosol)
   Genes: 1590_._365_._peg_._732 or 1590_._365_._peg_._2591
2. D-AlanineD-Alanine ligase (ADP-forming) (rxn00851_c), EC 6.3.2.4
   ATP + 2 D-Alanine -> ADP + Phosphate + H+ + Ala-Ala  (cytosol)

Citrate cycle (TCA cycle)
1. (S)-malate hydro-lyase (fumarate-forming) (rxn00799_c), EC 4.2.1.2
   L-Malate <-> H2O + Fumarate  (cytosol)
   Genes: 1590_._365_._peg_._1931

Lipopolysaccharide biosynthesis
1. CTP:3-deoxy-D-manno-octulosonate cytidylyltransferase (rxn02405_c), EC 2.7.7.38
   CTP + KDO -> PPi + H+ + CMP-KDO  (cytosol)
   Genes: 1590_._365_._peg_._23

superpathway of methylglyoxal degradation
1. D-lactate dehydrogenase (rxn08783_c), EC 1.1.-.-, 1.1.2.4, 1.1.5.-
   D-Lactate + Ubiquinone-8 -> Pyruvate + Ubiquinol-8  (cytosol)
   Genes: 1590_._365_._peg_._16 or 1590_._365_._peg_._3123

aerobic respiration I (cytochrome c)
1. dihydronicotinamide adenine dinucleotide-coenzyme Q reductase (rxn08975_c), EC 1.6.5.2, 1.6.5.3, 1.6.5.9
   NADH + H+ + Ubiquinone-8 -> NAD + Ubiquinol-8  (cytosol)
   Genes: 1590_._365_._peg_._2271

dibenzothiophene desulfurization
1. 2'-hydroxybiphenyl-2-sulfinate sulfohydrolase (rxn05060_c), EC 3.13.1.3
   H2O + 2'-Hydroxybiphenyl-2-sulfinate <-> Sulfite + 2-Biphenylol  (cytosol)
   Genes: 1590_._365_._peg_._1775 or 1590_._365_._peg_._1789 or 1590_._365_._peg_._1792

lactose degradation II
1. 3-Ketolactose galactohydrolase (rxn03273_c), EC 3.2.1.23
   H2O + 3-Ketolactose <-> beta-D-Glucose + 3-Keto-beta-D-galactose  (cytosol)
   Genes: 1590_._365_._peg_._3240

Carotenoid biosynthesis
1. violaxanthin-neoxanthin isomerase (epoxide-opening) (rxn04757_c), EC 5.3.99.9
   Violaxanthin <-> Neoxanthin  (cytosol)
   Genes: 1590_._365_._peg_._3005 or 1590_._365_._peg_._678
2. violaxanthin-neoxanthin isomerase (epoxide-opening) (rxn04760_c), EC 5.3.99.9
   9'-cis-Neoxanthin <-> 9-cis-Violaxanthin  (cytosol)
   Genes: 1590_._365_._peg_._3005 or 1590_._365_._peg_._678

Cyanoamino acid metabolism
1. (Z)-phenylacetaldehyde-oxime hydro-lyase (rxn07454_c), EC 4.99.1.7
   (Z)-Phenylacetaldehyde oxime <-> H2O + Benzyl cyanide  (cytosol)
   Genes: 1590_._365_._peg_._732

ophiobolin F biosynthesis
1. geranylgeranyl-diphosphate:isopentenyl-diphosphate transtransferase (rxn05287_c), EC 2.5.1.81
   Isopentenyldiphosphate + Geranylgeranyl diphosphate -> PPi + H+ + pendp  (cytosol)
   Genes: (1590_._365_._peg_._1914 or 1590_._365_._peg_._2027) or 1590_._365_._peg_._2026

Metabolism of xenobiotics by cytochrome P450
1. Trichloroethanol:NAD+ oxidoreductase (rxn04908_c), EC 1.1.1.1
   NADH + H+ + Chloral hydrate <-> H2O + NAD + Trichloroethanol  (cytosol)
   Genes: 1590_._365_._peg_._1545 or 1590_._365_._peg_._2382 or 1590_._365_._peg_._2906 or 1590_._365_._peg_._611 or 1590_._365_._peg_._870

Ascorbate and aldarate metabolism
1. rxn07493 (rxn07493_c), EC 2.7.7.-, 2.7.7.69
   Phosphate + H+ + GDP-L-galactose <-> GDP + L-Galactose 1-phosphate  (cytosol)
   Genes: 1590_._365_._peg_._171

Glycosphingolipid biosynthesis - ganglio series
1. CMP-N-acetylneuraminate:alpha-N-acetylneuraminyl-2,3-beta-D-galactoside alpha-2,8-N-acetylneuraminyltransferase (rxn06735_c), EC 2.4.99.8
   CMP-N-acetylneuraminate + GM3 <-> CMP + H+ + GD3  (cytosol)
   Genes: 1590_._365_._peg_._2326
2. D-Galactosyl-N-acetyl-D-galactosaminyl-(N-acetylneuraminyl)-D- galactosyl-D-glucosylceramide galactohydrolase (rxn11612_c), EC 3.2.1.23
   H2O + GM1 <-> Galactose + GM2  (cytosol)
   Genes: 1590_._365_._peg_._3240

Benzoate degradation
1. 4-Carboxymuconolactone carboxy-lyase (rxn02483_c), EC 4.1.1.44
   H+ + 4-Carboxymuconolactone -> CO2 + 3-oxoadipate-enol-lactone  (cytosol)
   Genes: 1590_._365_._peg_._2978 or 1590_._365_._peg_._632
2. 4-hydroxybenzoate,NADPH:oxygen oxidoreductase (1-hydroxylating, decarboxylating) (rxn00963_c), EC 1.14.13.64
   H2O + NADP + CO2 + Quinol -> NADPH + O2 + 2 H+ + 4-Hydroxybenzoate  (cytosol)

L-methionine salvage from L-homocysteine
1. S-methylmethionine homocysteine transmethylase (rxn08703_c), EC 2.1.1.10
   Homocysteine + S-Methyl-L-methionine <-> 2 L-Methionine + H+  (cytosol)
   Genes: 1590_._365_._peg_._349

Zeatin biosynthesis
1. 2-Isopentenyl-diphosphate:ATP delta2-isopentenyltransferase (rxn07841_c), EC 2.5.1.-, 2.5.1.112
   ATP + DMAPP <-> PPi + H+ + Isopentenyl-ATP  (cytosol)
   Genes: 1590_._365_._peg_._2254
2. 2-Isopentenyl-diphosphate:ADP delta2-isopentenyltransferase (rxn07842_c), EC 2.5.1.-, 2.5.1.112
   ADP + DMAPP <-> PPi + H+ + Isopentenyl-ADP  (cytosol)
   Genes: 1590_._365_._peg_._2254

L-lysine biosynthesis V
1. rxn04658 (rxn04658_c), EC 1.2.1.-
   NADPH + H+ + N2-Acetyl-L-aminoadipyl-delta-phosphate -> NADP + Phosphate + N2-Acetyl-L-aminoadipate semialdehyde  (cytosol)
   Genes: 1590_._365_._peg_._1120

Sesquiterpenoid and triterpenoid biosynthesis
1. (2E,6E)-farnesyl-diphosphate lyase [(3E,6E)-alpha-farnesene-forming] (rxn14294_c), EC 4.2.3.46
   Farnesyldiphosphate <-> PPi + H+ + alpha-Farnesene  (cytosol)
   Genes: 1590_._365_._peg_._36

Drug metabolism - other enzymes
1. 5-fluorouridine monophosphate:diphosphate phospho-alpha-D-ribosyl-transferase (rxn11759_c), EC 2.4.2.10
   PRPP + 5-FU <-> PPi + 5-Fluorouridine monophosphate  (cytosol)
   Genes: 1590_._365_._peg_._1376
2. 5'-deoxy-5-fluorocytidine aminohydrolase (rxn11749_c), EC 3.5.4.5
   H2O + H+ + 5'-Deoxy-5-fluorocytidine <-> NH3 + Doxifluridine  (cytosol)
   Genes: 1590_._365_._peg_._2323

Styrene degradation
1. AMID5 (rxn03839_c), EC 3.5.1.4
   H2O + Acrylamide -> NH3 + Acrylate  (cytosol)
   Genes: 1590_._365_._peg_._1624

C5-Branched dibasic acid metabolism
1. methyloxaloacetate carboxy-lyase (2-oxobutanoate-forming) (rxn00736_c), EC 4.1.1.3
   CO2 + 2-Oxobutyrate <-> H+ + Methyloxaloacetate  (cytosol)
   Genes: 1590_._365_._peg_._2448

Tyrosine metabolism
1. 4-Hydroxyphenylpyruvate:oxygen oxidoreductase (decarboxylating) (rxn00033_c), EC 1.2.3.13
   O2 + 2 p-hydroxyphenylpyruvate <-> 2 CO2 + 2 4-Hydroxyphenylacetate  (cytosol)
   Genes: 1590_._365_._peg_._1302 or 1590_._365_._peg_._3103 or 1590_._365_._peg_._3105
2. 3,4-Dihydroxyphenylethyleneglycol:NAD+ oxidoreductase (rxn03333_c), EC 1.1.1.1
   NAD + 3,4-Dihydroxyphenylethyleneglycol <-> NADH + H+ + 3,4-Dihydroxymandelaldehyde  (cytosol)
   Genes: 1590_._365_._peg_._1545 or 1590_._365_._peg_._2382 or 1590_._365_._peg_._2906 or 1590_._365_._peg_._611 or 1590_._365_._peg_._870

sedoheptulose bisphosphate bypass
1. ATP:Sedoheptulose 7-phosphate 1-phosphotransferase (rxn01343_c), EC 2.7.1.11
   ATP + Sedoheptulose7-phosphate <-> ADP + H+ + Sedoheptulose 1,7-bisphosphate  (cytosol)
   Genes: 1590_._365_._peg_._150 or (1590_._365_._peg_._2067 or 1590_._365_._peg_._376)

pentose phosphate pathway (oxidative branch) I
1. D-glucose-6-phosphate:NADP+ 1-oxidoreductase (rxn00604_c), EC 1.1.1.363, 1.1.1.49
   NADP + D-glucose-6-phosphate <-> NADPH + H+ + 6-phospho-D-glucono-1-5-lactone  (cytosol)
   Genes: 1590_._365_._peg_._1343

superpathway of pentose and pentitol degradation
1. D-Arabinonate hydro-lyase (rxn02172_c), EC 4.2.1.5
   D-Arabinonate <-> H2O + 2-Dehydro-3-deoxy-D-xylonate  (cytosol)
   Genes: 1590_._365_._peg_._1747

L-leucine degradation I
1. 4-methyl-2-oxopentanoate:NAD+ oxidoreductase (CoA-mehtylpropanoylating) (rxn01207_c), EC 1.2.1.25
   NAD + CoA + 4MOP -> NADH + CO2 + Isovaleryl-CoA  (cytosol)

enterobacterial common antigen biosynthesis
1. UDP-N-acetyl-D-glucosamine:undecaprenyl-phosphate N-acetyl-D-glucosamine phosphotransferase (rxn08040_c), EC 2.7.8.33
   UDP-N-acetylglucosamine + Undecaprenylphosphate -> UMP + Undecaprenyl diphospho N-acetyl-glucosamine  (cytosol)

L-isoleucine degradation I
1. (S)-3-methyl-2-oxopentanoate:NAD+ 2-oxidoreductase (CoA-methylbutanoylating) (rxn02269_c), EC 1.2.1.-, 1.2.1.25
   NAD + CoA + 3MOP -> NADH + CO2 + 2-Methylbutyryl-CoA  (cytosol)

superpathway of ergosterol biosynthesis I
1. Squalene synthase (rxn04147_c), EC 2.5.1.21
   NADP + 2 PPi + H+ + Supraene -> NADPH + 2 Farnesyldiphosphate  (cytosol)